One carbon pool by folate in Lactobacillus sakei subsp. sakei (strain 23K)
Subsystem of Path2Models BMID000000140363, a genome-scale metabolic model of Lactobacillus sakei subsp. sakei (strain 23K). It holds 19 reactions and 9 genes.
The model assigns no subsystems; reactions are grouped by the KEGG pathway of their KEGG reaction, so a group may be only a fragment of its pathway. Arrows are two-way because the pipeline did not curate directions.

1. 5,10-Methylenetetrahydrofolate:dUMP C-methyltransferase (MNXR5095_i), EC 2.1.1.45
   (6R)-5,10-methylenetetrahydrofolate + dUMP <=> dTMP + dihydrofolate(2-)  (intracellular)
   Genes: LSA1001
   KEGG R02101

2. 5,6,7,8-tetrahydrofolate:NAD+ oxidoreductase (MNXR14705_i), EC 1.5.1.3
   H(+) + NADH(2-) + dihydrofolate(2-) <=> (6S)-5,6,7,8-tetrahydrofolate + NAD(+)  (intracellular)
   Genes: LSA1000
   KEGG R00936

3. dihydrofolate:NAD+ oxidoreductase (MNXR14999_i), EC 1.5.1.3
   H(+) + NADH(2-) + folate <=> dihydrofolate(2-) + NAD(+)  (intracellular)
   Genes: LSA1000
   KEGG R02235

4. 5,6,7,8-tetrahydrofolate:NADP+ oxidoreductase (MNXR1561_i), EC 1.5.1.3
   H(+) + dihydrofolate(2-) + NADPH <=> NADP(+) + (6S)-5,6,7,8-tetrahydrofolate  (intracellular)
   Genes: LSA1000
   KEGG R00939

5. dihydrofolate:NADP+ oxidoreductase (MNXR2269_i), EC 1.5.1.3
   H(+) + NADPH + folate <=> dihydrofolate(2-) + NADP(+)  (intracellular)
   Genes: LSA1000
   KEGG R02236

6. 5,10-methylenetetrahydrofolate:NADP+ oxidoreductase (MNXR3642_i), EC 1.5.1.5
   (6R)-5,10-methylenetetrahydrofolate + NADP(+) <=> (6R)-5,10-methenyltetrahydrofolate + NADPH  (intracellular)
   Genes: LSA0676
   KEGG R01220

7. R04326 (MNXR15637_i), EC 2.1.2.2
   H2O + N(1)-(5-phospho-D-ribosyl)glycinamide(1-) + (6R)-5,10-methenyltetrahydrofolate <=> 2 H(+) + N(2)-formyl-N(1)-(5-phospho-D-ribosyl)glycinamide(2-) + (6S)-5,6,7,8-tetrahydrofolate  (intracellular)
   Genes: LSA0661
   KEGG R04326

8. 10-Formyltetrahydrofolate:5'-phosphoribosylglycinamide formyltransferase (MNXR2551_i), EC 2.1.2.2
   H(+) + N(2)-formyl-N(1)-(5-phospho-D-ribosyl)glycinamide(2-) + (6S)-5,6,7,8-tetrahydrofolate <=> 10-formyltetrahydrofolate(2-) + N(1)-(5-phospho-D-ribosyl)glycinamide(1-)  (intracellular)
   Genes: LSA0661 or LSA0662 or LSA0947
   KEGG R04325

9. 10-Formyltetrahydrofolate:5'-phosphoribosyl-5-amino-4-imidazolecarboxamide formyltransferase (MNXR588_i), EC 2.1.2.3
   10-formyltetrahydrofolate(2-) + 5-amino-1-(5-phospho-D-ribosyl)imidazole-4-carboxamide(2-) <=> 5-formamido-1-(5-phospho-D-ribosyl)imidazole-4-carboxamide(2-) + (6S)-5,6,7,8-tetrahydrofolate  (intracellular)
   Genes: LSA0662 or LSA0661 or LSA0947
   KEGG R04560

10. 5,10-Methylenetetrahydrofolate:glycine hydroxymethyltransferase (MNXR2619_i), EC 2.1.2.1
   (6R)-5,10-methylenetetrahydrofolate + H2O + glycine <=> L-serine + (6S)-5,6,7,8-tetrahydrofolate  (intracellular)
   Genes: LSA1134
   KEGG R00945

11. 10-Formyltetrahydrofolate:L-methionyl-tRNA N-formyltransferase (MNXR55425_i), EC 2.1.2.9
   (6S)-5,6,7,8-tetrahydrofolate + N-formylmethionyl-tRNA(fMet) <=> 10-formyltetrahydrofolate(2-) + Met-tRNA(Met)  (intracellular)
   Genes: LSA0689
   KEGG R03940

12. 5,10-Methenyltetrahydrofolate 5-hydrolase (decyclizing) (MNXR3641_i), EC 3.5.4.9, 6.3.4.3
   H2O + (6R)-5,10-methenyltetrahydrofolate <=> H(+) + 10-formyltetrahydrofolate(2-)  (intracellular)
   Genes: LSA0676
   KEGG R01655

13. Formate:tetrahydrofolate ligase (ADP-forming) (MNXR2319_i), EC 3.5.4.9, 6.3.4.3
   ATP + formate + (6S)-5,6,7,8-tetrahydrofolate <=> 10-formyltetrahydrofolate(2-) + ADP + phosphate  (intracellular)
   Genes: LSA0947 or LSA0661 or LSA0662
   KEGG R00943

14. 5,6,7,8-tetrahydrofolate:NAD+ oxidoreductase (MNXR14706_i), EC 1.5.1.3
   2 H(+) + 2 NADH(2-) + folate <=> (6S)-5,6,7,8-tetrahydrofolate + 2 NAD(+)  (intracellular)
   Genes: LSA1000
   KEGG R00937

15. 5,10-methylenetetrahydrofolate:NAD+ oxidoreductase (MNXR3643_i), EC 1.5.1.15, 1.5.1.5
   (6R)-5,10-methylenetetrahydrofolate + NAD(+) <=> NADH(2-) + (6R)-5,10-methenyltetrahydrofolate  (intracellular)
   Genes: LSA0676
   KEGG R01218

16. 5-Formyltetrahydrofolate cyclo-ligase (ADP-forming) (MNXR55443_i), EC 6.3.3.2
   H(+) + ATP + 5-Formyltetrahydrofolate <=> H(+) + (6R)-5,10-methenyltetrahydrofolate + ADP + phosphate  (intracellular)
   Genes: LSA1332
   KEGG R02301

17. 5,6,7,8-tetrahydrofolate:NADP+ oxidoreductase (MNXR14707_i), EC 1.5.1.3
   2 H(+) + 2 NADPH + folate <=> 2 NADP(+) + (6S)-5,6,7,8-tetrahydrofolate  (intracellular)
   Genes: LSA1000
   KEGG R00940

18. 5,10-Methylenetetrahydrofolate:D-alanine 2-hydroxymethyltransferase (MNXR14750_i), EC 2.1.2.7
   D-alanine zwitterion + (6R)-5,10-methylenetetrahydrofolate + H2O <=> 2-methylserine zwitterion + (6S)-5,6,7,8-tetrahydrofolate  (intracellular)
   Genes: LSA1134
   KEGG R01225

19. S-aminomethyldihydrolipoylprotein:(6S)-tetrahydrofolate aminomethyltransferase (ammonia-forming) (MNXR55550_i), EC 2.1.2.10
   NH4(+) + dihydrolipoylprotein + (6R)-5,10-methylenetetrahydrofolate <=> (6S)-5,6,7,8-tetrahydrofolate + S(8)-aminomethyldihydrolipoylprotein  (intracellular)
   Genes: LSA1134
   KEGG R04125